A KEGG organism pathway
Organism: Bacillus thuringiensis MC28 (Prokaryotes > Bacteria > Bacilli > Bacillus)
Genes are placed on KEGG's reference pathway by orthology. The organism may not use every step.

## Genes
  MC28_4435: Teichoic acid linkage unit synthesis [K02851; EC 2.7.8.33, 2.7.8.35]
  MC28_3255: Membrane bound O-acyl transferase MBOAT [K19294]
  MC28_G157: AlgI [K19294]
  MC28_4801: Serine acetyltransferase [K00640; EC 2.3.1.30]

Name of this pathway: Exopolysaccharide biosynthesis - Bacillus thuringiensis MC28
KEGG pathway btm00543
Class: Metabolism > Glycan biosynthesis and metabolism
